Pathway: Arginine and proline metabolism - Corynebacterium ulcerans 210931
KEGG pathway cuq00330
Organism: Corynebacterium ulcerans 210931 (Prokaryotes > Bacteria > Actinomycetota > Corynebacterium)
Projected from a reference pathway through KEGG orthologs, so not all of it need apply to this organism.
Class: Metabolism > Amino acid metabolism

Proline biosynthesis, glutamate => proline (module M00015, complete in this genome)
1. L-Glutamate => L-Glutamyl 5-phosphate. ATP + L-Glutamate <=> ADP + L-Glutamyl 5-phosphate (R00239, EC 2.7.2.11). Catalysed by glutamate 5-kinase: proB (Cul210931_1657).
2. L-Glutamyl 5-phosphate => L-Glutamate 5-semialdehyde. L-Glutamate 5-semialdehyde + Orthophosphate + NADP+ <=> L-Glutamyl 5-phosphate + NADPH + H+ (R03313, EC 1.2.1.41). Catalysed by glutamate-5-semialdehyde dehydrogenase: proA (Cul210931_1653).
3. L-Glutamate 5-semialdehyde <=> (S)-1-Pyrroline-5-carboxylate. L-Glutamate 5-semialdehyde <=> (S)-1-Pyrroline-5-carboxylate + H2O (R03314). Non-enzymatic.
4. (S)-1-Pyrroline-5-carboxylate <=> L-Proline. L-Proline + NADP+ <=> (S)-1-Pyrroline-5-carboxylate + NADPH + H+ (R01251, EC 1.5.1.2). Catalysed by pyrroline-5-carboxylate reductase: proC (Cul210931_0311).

Further reactions
  (S)-1-Pyrroline-5-carboxylate <=> L-Proline. L-Proline + NAD+ <=> (S)-1-Pyrroline-5-carboxylate + NADH + H+ (R01248, EC 1.5.1.2). Catalysed by pyrroline-5-carboxylate reductase: proC.
  Putrescine => 4-Aminobutyraldehyde. Putrescine + Oxygen + H2O <=> 4-Aminobutyraldehyde + Ammonia + Hydrogen peroxide (R01151, EC 1.4.3.10). Catalysed by putrescine oxidase: Cul210931_2254.
  L-1-Pyrroline-3-hydroxy-5-carboxylate => Hydroxyproline. Hydroxyproline + NAD+ <=> L-1-Pyrroline-3-hydroxy-5-carboxylate + NADH + H+ (R03291, EC 1.5.1.2). Catalysed by pyrroline-5-carboxylate reductase: proC.
  L-1-Pyrroline-3-hydroxy-5-carboxylate => Hydroxyproline. Hydroxyproline + NADP+ <=> L-1-Pyrroline-3-hydroxy-5-carboxylate + NADPH + H+ (R03293, EC 1.5.1.2). Catalysed by pyrroline-5-carboxylate reductase: proC.
  Peptide => L-Proline. Peptide + H2O <=> L-Proline + Peptide (R00135, EC 3.4.11.5). Catalysed by proline iminopeptidase: pipA (Cul210931_0740).

Modules complete in this genome
  Proline biosynthesis, glutamate => proline (M00015)
